One subsystem of glycaerobicNH4 (SBRG/MetPath), a genome-scale metabolic model of Escherichia coli str. K-12 substr. MG1655: 19 reactions and 20 genes.

1. Aspartate kinase, EC 2.7.2.4
   L-Aspartate + ATP ⇌ 4-Phospho-L-aspartate + ADP  (cytosol)
   Genes: thrA [b0002] or metL [b3940] or lysC [b4024]

2. Aspartate-semialdehyde dehydrogenase, EC 1.2.1.11
   L-Aspartate 4-semialdehyde + NADP+ + Phosphate ⇌ 4-Phospho-L-aspartate + H+ + NADPH  (cytosol)
   Genes: asd [b3433]

3. L-allo-threonine dehydrogenase, EC 1.1.1.381
   L-Allo-threonine + NADP+ ⇌ L-2-Amino-3-oxobutanoate + H+ + NADPH  (cytosol)
   Genes: ydfG [b1539]

4. L-2-amino-3-oxobutanoate decarboxylation (spontaneous), EC 1.1.1.381
   L-2-Amino-3-oxobutanoate + H+ → Aminoacetone + CO2  (cytosol)
   Genes: none (spontaneous)

5. Aminopropanol dehydrogenase reversible, EC 1.1.1.75, 2.3.1.37
   Aminoacetone + H+ + NADH ⇌ 1-Aminopropan-2-ol + NAD+  (cytosol)
   Genes: gldA [b3945]

6. Homoserine dehydrogenase (NADPH), EC 1.1.1.3
   L-Homoserine + NADP+ ⇌ L-Aspartate 4-semialdehyde + H+ + NADPH  (cytosol)
   Genes: metL [b3940] or thrA [b0002]

7. Dihydrodipicolinate synthase
   L-Aspartate 4-semialdehyde + Pyruvate → 2,3-Dihydrodipicolinate + H+ + 2 H2O  (cytosol)
   Genes: dapA [b2478]

8. Dihydrodipicolinate reductase (NADPH), EC 1.3.1.26
   2,3-Dihydrodipicolinate + H+ + NADPH → NADP+ + 2,3,4,5-Tetrahydrodipicolinate  (cytosol)
   Genes: dapB [b0031]

9. Tetrahydrodipicolinate succinylase, EC 2.3.1.117
   H2O + Succinyl-CoA + 2,3,4,5-Tetrahydrodipicolinate → CoA + N-Succinyl-2-L-amino-6-oxoheptanedioate  (cytosol)
   Genes: dapD [b0166]

10. Succinyldiaminopimelate transaminase, EC 2.6.1.17
   2-Oxoglutarate + N-Succinyl-LL-2,6-diaminoheptanedioate ⇌ L-Glutamate + N-Succinyl-2-L-amino-6-oxoheptanedioate  (cytosol)
   Genes: argD [b3359]

11. Homoserine kinase, EC 2.7.1.39
   ATP + L-Homoserine → ADP + H+ + O-Phospho-L-homoserine  (cytosol)
   Genes: thrB [b0003]

12. Threonine synthase, EC 4.2.3.1
   H2O + O-Phospho-L-homoserine → Phosphate + L-Threonine  (cytosol)
   Genes: thrC [b0004]

13. Threonine aldolase
   L-Threonine → Acetaldehyde + Glycine  (cytosol)
   Genes: glyA [b2551] or ltaE [b0870]

14. Phospho-L-threonine phosphatase (periplasmic), EC 3.1.3
   H2O + L-Threonine O-3-phosphate → Phosphate + L-Threonine  (periplasm)
   Genes: aphA [b4055]

15. Succinyl-diaminopimelate desuccinylase, EC 3.5.1.18
   H2O + N-Succinyl-LL-2,6-diaminoheptanedioate → LL-2,6-Diaminoheptanedioate + Succinate  (cytosol)
   Genes: dapE [b2472]

16. Diaminopimelate epimerase, EC 5.1.1.7
   LL-2,6-Diaminoheptanedioate ⇌ Meso-2,6-Diaminoheptanedioate  (cytosol)
   Genes: dapF [b3809]

17. Diaminopimelate decarboxylase, EC 4.1.1.20
   Meso-2,6-Diaminoheptanedioate + H+ → CO2 + L-Lysine  (cytosol)
   Genes: lysA [b2838]

18. Lysine decarboxylase, EC 4.1.1.18
   H+ + L-Lysine → 1,5-Diaminopentane + CO2  (cytosol)
   Genes: ldcC [b0186] or cadA [b4131]

19. L-allo-Threonine Aldolase
   L-Allo-threonine → Acetaldehyde + Glycine  (cytosol)
   Genes: glyA [b2551] or ltaE [b0870]

Genes: gldA, asd, thrA, metL, lysC, ydfG, lysA, dapF, dapB, dapA, thrB, ldcC, cadA, aphA, dapE, argD, dapD, glyA, ltaE, thrC

Subsystem: Threonine and Lysine Metabolism